Lactobacillus gasseri strain 494_LGAS (Tjmoutinho/Lactobacillus): Drug metabolism - cytochrome P450
Organism: Lactobacillus gasseri
3 reactions and 2 genes.
The model file names no subsystems; reactions are grouped by the subsystem or pathway that their identifiers have in BiGG, VMH, KEGG or MetaCyc, so a group may be only a fragment of its pathway.

1. 4-hydroxy-5-phenyltetrahydro-1,3-oxazin-2-one:NAD+ oxidoreductase (rxn11838_c), EC 1.1.1.1
   NAD + 4-Hydroxy-5-phenyltetrahydro-1,3-oxazin-2-one <-> NADH + H+ + 5-Phenyl-1,3-oxazinane-2,4-dione  (cytosol)
   Genes: 1596__SBML_DOT!SBML_DOT__peg_._401 or 1596__SBML_DOT!SBML_DOT__peg_._804

2. alcophosphamide:NAD+ oxidoreductase (rxn11809_c), EC 1.1.1.1
   NADH + H+ + Aldophosphamide <-> NAD + Alcophosphamide  (cytosol)
   Genes: 1596__SBML_DOT!SBML_DOT__peg_._401 or 1596__SBML_DOT!SBML_DOT__peg_._804

3. 2-phenyl-1,3-propanediol monocarbamate:NAD+ oxidoreductase (rxn11834_c), EC 1.1.1.1
   NAD + 2-Phenyl-1,3-propanediol monocarbamate <-> NADH + H+ + 3-Carbamoyl-2-phenylpropionaldehyde  (cytosol)
   Genes: 1596__SBML_DOT!SBML_DOT__peg_._401 or 1596__SBML_DOT!SBML_DOT__peg_._804

Genes: 1596__SBML_DOT!SBML_DOT__peg_._401, 1596__SBML_DOT!SBML_DOT__peg_._804